One subsystem of Mus musculus (SchroederLabWSU/ecMMU1868-TPS), a genome-scale metabolic model of Mus musculus: 469 reactions and 75 genes (part 3 of 4).

256. Sterol 12-alpha-hydroxylase (nadh)
   Proton [endoplasmic_reticulum] + Nicotinamide Adenine Dinucleotide - Reduced [endoplasmic_reticulum] + Oxygen [endoplasmic_reticulum] + 18.6845 prot_O88962 [cytoplasm] + 7Alpha-Hydroxycholest-4-En-3-One [endoplasmic_reticulum] → Water [endoplasmic_reticulum] + Nicotinamide Adenine Dinucleotide [endoplasmic_reticulum] + 7Alpha,12Alpha-Dihydroxycholest-4-En-3-One [endoplasmic_reticulum]
   Genes: Cyp8b1

257. RE2814 (reversible)
   Proton [endoplasmic_reticulum] + Nicotinamide Adenine Dinucleotide - Reduced [endoplasmic_reticulum] + 0.910841 prot_standard [cytoplasm] + 7Alpha-Hydroxycholest-4-En-3-One [endoplasmic_reticulum] → Nicotinamide Adenine Dinucleotide [endoplasmic_reticulum] + 27-Hydroxycholesterol [endoplasmic_reticulum]

258. Oxysterol 7alpha-hydroxylase, EC 1.14.13.17
   Proton [endoplasmic_reticulum] + Nicotinamide Adenine Dinucleotide Phosphate - Reduced [endoplasmic_reticulum] + Oxygen [endoplasmic_reticulum] + 408.805 prot_Q3TA21 [cytoplasm] + 27-Hydroxycholesterol [endoplasmic_reticulum] → Water [endoplasmic_reticulum] + Nicotinamide Adenine Dinucleotide Phosphate [endoplasmic_reticulum] + 7Alpha,27-Dihydroxycholesterol [endoplasmic_reticulum]
   Genes: Cyp7b1

259. RE2814
   Nicotinamide Adenine Dinucleotide [endoplasmic_reticulum] + 0.910841 prot_standard [cytoplasm] + 27-Hydroxycholesterol [endoplasmic_reticulum] → Proton [endoplasmic_reticulum] + Nicotinamide Adenine Dinucleotide - Reduced [endoplasmic_reticulum] + 7Alpha-Hydroxycholest-4-En-3-One [endoplasmic_reticulum]

260. Cholest-5-ene-3beta,7alpha-diol:NAD+ 3-oxidoreductase Bile acid biosynthesis EC:1.1.1.181 (reversible)
   Proton [endoplasmic_reticulum] + Nicotinamide Adenine Dinucleotide Phosphate - Reduced [endoplasmic_reticulum] + 59.3856 prot_D3Z3X1 [cytoplasm] + 7Alpha-Hydroxycholest-4-En-3-One [endoplasmic_reticulum] → Nicotinamide Adenine Dinucleotide Phosphate [endoplasmic_reticulum] + 25-Hydroxycholesterol [endoplasmic_reticulum]
   Genes: Hsd3b7

261. Hydroxy-delta-5-steroid dehydrogenase, 3 beta- and steroid delta-isomerase 7, EC 1.1.1.181
   Nicotinamide Adenine Dinucleotide + 20-Hydroxycholesterol → Proton + Nicotinamide Adenine Dinucleotide - Reduced + 7Alpha-Hydroxycholest-4-En-3-One  (endoplasmic_reticulum)
   Genes: Hsd3b8

262. GMP synthase, EC 6.3.5.2
   Adenosine Triphosphate + Ammonium + 351.489 prot_B2RRH9 + Xanthylic Acid → Adenosine Monophosphate + Guanosine-5'-Monophosphate + 2 Proton + Diphosphate  (cytoplasm)
   Genes: Gmps

263. UDP-Glucuronosyltransferase (UGT) (hyocholic acid)
   Hyocholic acid; gamma-Muricholate [endoplasmic_reticulum] + 0.0117464 prot_Q3UEI8 [cytoplasm] + Uridine-5'-Diphosphate-Glucuronate [endoplasmic_reticulum] → Hyocholic acid-24glucuronide, HCA-24G [endoplasmic_reticulum] + Uridine Diphosphate [endoplasmic_reticulum]
   Genes: Ugt2b35

264. UDP-Glucuronosyltransferase (UGT) (hyocholic acid)
   Hyocholic acid; gamma-Muricholate [endoplasmic_reticulum] + 0.0113713 prot_B7ZP03 [cytoplasm] + Uridine-5'-Diphosphate-Glucuronate [endoplasmic_reticulum] → Hyocholic acid-24glucuronide, HCA-24G [endoplasmic_reticulum] + Uridine Diphosphate [endoplasmic_reticulum]
   Genes: Ugt2b36

265. UDP-Glucuronosyltransferase (UGT) (hyocholic acid)
   Hyocholic acid; gamma-Muricholate [endoplasmic_reticulum] + 0.0116328 prot_Q80X89 [cytoplasm] + Uridine-5'-Diphosphate-Glucuronate [endoplasmic_reticulum] → Hyocholic acid-24glucuronide, HCA-24G [endoplasmic_reticulum] + Uridine Diphosphate [endoplasmic_reticulum]
   Genes: Ugt2a1

266. UDP-Glucuronosyltransferase (UGT) (hyocholic acid)
   Hyocholic acid; gamma-Muricholate [endoplasmic_reticulum] + 0.0118566 prot_Q8BWQ1 [cytoplasm] + Uridine-5'-Diphosphate-Glucuronate [endoplasmic_reticulum] → Hyocholic acid-24glucuronide, HCA-24G [endoplasmic_reticulum] + Uridine Diphosphate [endoplasmic_reticulum]
   Genes: Ugt2a3

267. UDP-Glucuronosyltransferase (UGT) ER (hyocholic acid)
   Hyocholic acid; gamma-Muricholate [endoplasmic_reticulum] + 0.0118198 prot_Q91WH2 [cytoplasm] + Uridine-5'-Diphosphate-Glucuronate [endoplasmic_reticulum] → Hyocholic acid-6glucuronide, HCA-6G [endoplasmic_reticulum] + Uridine Diphosphate [endoplasmic_reticulum]
   Genes: Ugt2b38

268. UDP-Glucuronosyltransferase (UGT) ER (hyocholic acid)
   Hyocholic acid; gamma-Muricholate [endoplasmic_reticulum] + 0.00972736 prot_E9PZ30 [cytoplasm] + Uridine-5'-Diphosphate-Glucuronate [endoplasmic_reticulum] → Hyocholic acid-6glucuronide, HCA-6G [endoplasmic_reticulum] + Uridine Diphosphate [endoplasmic_reticulum]
   Genes: Ugt2b34

269. UDP-Glucuronosyltransferase (UGT) ER (hyocholic acid)
   Hyocholic acid; gamma-Muricholate [endoplasmic_reticulum] + 0.0117978 prot_Q8VCN3 [cytoplasm] + Uridine-5'-Diphosphate-Glucuronate [endoplasmic_reticulum] → Hyocholic acid-6glucuronide, HCA-6G [endoplasmic_reticulum] + Uridine Diphosphate [endoplasmic_reticulum]
   Genes: Ugt2b37

270. UDP-Glucuronosyltransferase (UGT) ER (hyocholic acid)
   Hyocholic acid; gamma-Muricholate [endoplasmic_reticulum] + 0.0118091 prot_Q8K169 [cytoplasm] + Uridine-5'-Diphosphate-Glucuronate [endoplasmic_reticulum] → Hyocholic acid-6glucuronide, HCA-6G [endoplasmic_reticulum] + Uridine Diphosphate [endoplasmic_reticulum]
   Genes: Ugt2b5

271. UDP-Glucuronosyltransferase (UGT) ER (hyocholic acid)
   Hyocholic acid; gamma-Muricholate [endoplasmic_reticulum] + 0.0113713 prot_B7ZP03 [cytoplasm] + Uridine-5'-Diphosphate-Glucuronate [endoplasmic_reticulum] → Hyocholic acid-6glucuronide, HCA-6G [endoplasmic_reticulum] + Uridine Diphosphate [endoplasmic_reticulum]
   Genes: Ugt2b36

272. UDP-Glucuronosyltransferase (UGT) ER (hyocholic acid)
   Hyocholic acid; gamma-Muricholate [endoplasmic_reticulum] + 0.0117464 prot_Q3UEI8 [cytoplasm] + Uridine-5'-Diphosphate-Glucuronate [endoplasmic_reticulum] → Hyocholic acid-6glucuronide, HCA-6G [endoplasmic_reticulum] + Uridine Diphosphate [endoplasmic_reticulum]
   Genes: Ugt2b35

273. UDP-Glucuronosyltransferase (UGT) ER (hyocholic acid)
   Hyocholic acid; gamma-Muricholate [endoplasmic_reticulum] + 0.01167 prot_Q8R084 [cytoplasm] + Uridine-5'-Diphosphate-Glucuronate [endoplasmic_reticulum] → Hyocholic acid-6glucuronide, HCA-6G [endoplasmic_reticulum] + Uridine Diphosphate [endoplasmic_reticulum]
   Genes: Ugt2b1

274. UDP-Glucuronosyltransferase (UGT) (hyodeoxycholic acid)
   Hyodesoxycholic Acid [endoplasmic_reticulum] + 0.0116948 prot_P70691 [cytoplasm] + Uridine-5'-Diphosphate-Glucuronate [endoplasmic_reticulum] → Proton [endoplasmic_reticulum] + Hyodeoxycholic acid-24glucuronide, HDCA-24G [endoplasmic_reticulum] + Uridine Diphosphate [endoplasmic_reticulum]
   Genes: Ugt1a2

275. UDP-Glucuronosyltransferase (UGT) (hyodeoxycholic acid)
   Hyodesoxycholic Acid [endoplasmic_reticulum] + 0.0116328 prot_Q80X89 [cytoplasm] + Uridine-5'-Diphosphate-Glucuronate [endoplasmic_reticulum] → Proton [endoplasmic_reticulum] + Hyodeoxycholic acid-24glucuronide, HDCA-24G [endoplasmic_reticulum] + Uridine Diphosphate [endoplasmic_reticulum]
   Genes: Ugt2a1

276. UDP-Glucuronosyltransferase (UGT) (hyodeoxycholic acid)
   Hyodesoxycholic Acid [endoplasmic_reticulum] + 0.0118566 prot_Q8BWQ1 [cytoplasm] + Uridine-5'-Diphosphate-Glucuronate [endoplasmic_reticulum] → Proton [endoplasmic_reticulum] + Hyodeoxycholic acid-24glucuronide, HDCA-24G [endoplasmic_reticulum] + Uridine Diphosphate [endoplasmic_reticulum]
   Genes: Ugt2a3

277. UDP-Glucuronosyltransferase (UGT) ER (hyodeoxycholic acid)
   Hyodesoxycholic Acid [endoplasmic_reticulum] + 0.0118198 prot_Q91WH2 [cytoplasm] + Uridine-5'-Diphosphate-Glucuronate [endoplasmic_reticulum] → Proton [endoplasmic_reticulum] + Hyodeoxycholic acid-6glucuronide, HDCA-6G [endoplasmic_reticulum] + Uridine Diphosphate [endoplasmic_reticulum]
   Genes: Ugt2b38

278. UDP-Glucuronosyltransferase (UGT) ER (hyodeoxycholic acid)
   Hyodesoxycholic Acid [endoplasmic_reticulum] + 0.00972736 prot_E9PZ30 [cytoplasm] + Uridine-5'-Diphosphate-Glucuronate [endoplasmic_reticulum] → Proton [endoplasmic_reticulum] + Hyodeoxycholic acid-6glucuronide, HDCA-6G [endoplasmic_reticulum] + Uridine Diphosphate [endoplasmic_reticulum]
   Genes: Ugt2b34

279. UDP-Glucuronosyltransferase (UGT) ER (hyodeoxycholic acid)
   Hyodesoxycholic Acid [endoplasmic_reticulum] + 0.0117978 prot_Q8VCN3 [cytoplasm] + Uridine-5'-Diphosphate-Glucuronate [endoplasmic_reticulum] → Proton [endoplasmic_reticulum] + Hyodeoxycholic acid-6glucuronide, HDCA-6G [endoplasmic_reticulum] + Uridine Diphosphate [endoplasmic_reticulum]
   Genes: Ugt2b37

280. UDP-Glucuronosyltransferase (UGT) ER (hyodeoxycholic acid)
   Hyodesoxycholic Acid [endoplasmic_reticulum] + 0.0118091 prot_Q8K169 [cytoplasm] + Uridine-5'-Diphosphate-Glucuronate [endoplasmic_reticulum] → Proton [endoplasmic_reticulum] + Hyodeoxycholic acid-6glucuronide, HDCA-6G [endoplasmic_reticulum] + Uridine Diphosphate [endoplasmic_reticulum]
   Genes: Ugt2b5

281. UDP-Glucuronosyltransferase (UGT) ER (hyodeoxycholic acid)
   Hyodesoxycholic Acid [endoplasmic_reticulum] + 0.0113713 prot_B7ZP03 [cytoplasm] + Uridine-5'-Diphosphate-Glucuronate [endoplasmic_reticulum] → Proton [endoplasmic_reticulum] + Hyodeoxycholic acid-6glucuronide, HDCA-6G [endoplasmic_reticulum] + Uridine Diphosphate [endoplasmic_reticulum]
   Genes: Ugt2b36

282. UDP-Glucuronosyltransferase (UGT) ER (hyodeoxycholic acid)
   Hyodesoxycholic Acid [endoplasmic_reticulum] + 0.0117464 prot_Q3UEI8 [cytoplasm] + Uridine-5'-Diphosphate-Glucuronate [endoplasmic_reticulum] → Proton [endoplasmic_reticulum] + Hyodeoxycholic acid-6glucuronide, HDCA-6G [endoplasmic_reticulum] + Uridine Diphosphate [endoplasmic_reticulum]
   Genes: Ugt2b35

283. UDP-Glucuronosyltransferase (UGT) ER (hyodeoxycholic acid)
   Hyodesoxycholic Acid [endoplasmic_reticulum] + 0.01167 prot_Q8R084 [cytoplasm] + Uridine-5'-Diphosphate-Glucuronate [endoplasmic_reticulum] → Proton [endoplasmic_reticulum] + Hyodeoxycholic acid-6glucuronide, HDCA-6G [endoplasmic_reticulum] + Uridine Diphosphate [endoplasmic_reticulum]
   Genes: Ugt2b1

284. UDP-Glucuronosyltransferase (UGT) ER (hyodeoxycholic acid)
   Hyodesoxycholic Acid [endoplasmic_reticulum] + 0.0116328 prot_Q80X89 [cytoplasm] + Uridine-5'-Diphosphate-Glucuronate [endoplasmic_reticulum] → Proton [endoplasmic_reticulum] + Hyodeoxycholic acid-6glucuronide, HDCA-6G [endoplasmic_reticulum] + Uridine Diphosphate [endoplasmic_reticulum]
   Genes: Ugt2a1

285. UDP-Glucuronosyltransferase (UGT) ER (hyodeoxycholic acid)
   Hyodesoxycholic Acid [endoplasmic_reticulum] + 0.0118566 prot_Q8BWQ1 [cytoplasm] + Uridine-5'-Diphosphate-Glucuronate [endoplasmic_reticulum] → Proton [endoplasmic_reticulum] + Hyodeoxycholic acid-6glucuronide, HDCA-6G [endoplasmic_reticulum] + Uridine Diphosphate [endoplasmic_reticulum]
   Genes: Ugt2a3

286. Alpha-Methylacyl Coenzyme A Racemase
   (25R)-3Alpha,7Alpha,12Alpha-Trihydroxy-5Beta-Cholestan-26-Oyl Coenzyme A [mitochondrion] + 0.190221 prot_O09174 [cytoplasm] → (25S)-3Alpha,7Alpha,12Alpha-Trihydroxy-5Beta-Cholestan-26-Oyl Coenzyme A [mitochondrion]
   Genes: Amacr

287. Acyl Coenzyme A Oxidase
   (25S)-3Alpha,7Alpha,12Alpha-Trihydroxy-5Beta-Cholestan-26-Oyl Coenzyme A [mitochondrion] + Oxygen [mitochondrion] + 1.31516 prot_A0A0J9YVH1 [cytoplasm] → 3Alpha,7Alpha,12Alpha-Trihydroxy-5Beta-Cholest-24-Enoyl Coenzyme A [mitochondrion] + Hydrogen Peroxide [mitochondrion]
   Genes: Acox3

288. Acyl Coenzyme A Oxidase
   (25S)-3Alpha,7Alpha,12Alpha-Trihydroxy-5Beta-Cholestan-26-Oyl Coenzyme A [mitochondrion] + Oxygen [mitochondrion] + 5.60607 prot_A2A848 [cytoplasm] → 3Alpha,7Alpha,12Alpha-Trihydroxy-5Beta-Cholest-24-Enoyl Coenzyme A [mitochondrion] + Hydrogen Peroxide [mitochondrion]
   Genes: Acox1

289. Propanoyl Coenzyme A C-Acyltransferase
   3A,7A,12A-Trihydroxy-5B-24-Oxocholestanoyl Coenzyme A [mitochondrion] + Coenzyme A [mitochondrion] + 0.0135787 prot_Q8VCH0 [cytoplasm] → Choloyl Coenzyme A [mitochondrion] + Propanoyl Coenzyme A [mitochondrion]
   Genes: Acaa1b

290. Palmitoyl Coenzyme A Hydrolase
   Choloyl Coenzyme A [mitochondrion] + Water [mitochondrion] + 0.154952 prot_Q6P2K2 [cytoplasm] → Cholate [mitochondrion] + Coenzyme A [mitochondrion] + Proton [mitochondrion]
   Genes: Acot2

291. Palmitoyl Coenzyme A Hydrolase (reversible)
   Cholate [mitochondrion] + Coenzyme A [mitochondrion] + Proton [mitochondrion] + 0.154952 prot_Q6P2K2 [cytoplasm] → Choloyl Coenzyme A [mitochondrion] + Water [mitochondrion]
   Genes: Acot2

292. Palmitoyl Coenzyme A Hydrolase
   Choloyl Coenzyme A [mitochondrion] + Water [mitochondrion] + 0.0101073 prot_G8DXH6 [cytoplasm] → Cholate [mitochondrion] + Coenzyme A [mitochondrion] + Proton [mitochondrion]
   Genes: Acot7

293. Palmitoyl Coenzyme A Hydrolase (reversible)
   Cholate [mitochondrion] + Coenzyme A [mitochondrion] + Proton [mitochondrion] + 374.769 prot_G8DXH6 [cytoplasm] → Choloyl Coenzyme A [mitochondrion] + Water [mitochondrion]
   Genes: Acot7

294. Palmitoyl Coenzyme A Hydrolase
   Water [mitochondrion] + Propanoyl Coenzyme A [mitochondrion] + 0.154952 prot_Q6P2K2 [cytoplasm] → Coenzyme A [mitochondrion] + Proton [mitochondrion] + Propionate [mitochondrion]
   Genes: Acot2

295. Palmitoyl Coenzyme A Hydrolase
   Water [mitochondrion] + Propanoyl Coenzyme A [mitochondrion] + 0.0101073 prot_G8DXH6 [cytoplasm] → Coenzyme A [mitochondrion] + Proton [mitochondrion] + Propionate [mitochondrion]
   Genes: Acot7

296. Propanoyl Coenzyme A C-Acyltransferase
   3A,7A,12A-Trihydroxy-5B-24-Oxocholestanoyl Coenzyme A [mitochondrion] + Coenzyme A [mitochondrion] + 1.10972 prot_P32020 [cytoplasm] → Choloyl Coenzyme A [mitochondrion] + Propanoyl Coenzyme A [mitochondrion]
   Genes: Scp2

297. Propanoyl Coenzyme A C-Acyltransferase
   3A,7A,12A-Trihydroxy-5B-24-Oxocholestanoyl Coenzyme A [mitochondrion] + Coenzyme A [mitochondrion] + 12.2455 prot_Q6PER8 [cytoplasm] → Choloyl Coenzyme A [mitochondrion] + Propanoyl Coenzyme A [mitochondrion]
   Genes: Myo5b

298. Cholesterol 24-Hydroxylase
   Cholesterol + Proton + Nicotinamide Adenine Dinucleotide Phosphate - Reduced + Oxygen + 143.47 prot_Q9WVK8 → Water + Nicotinamide Adenine Dinucleotide Phosphate + (24S)-24-Hydroxycholesterol  (cytoplasm)
   Genes: Cyp46a1

299. 24-Hydroxycholesterol 7Alpha-Hydroxylase
   Proton + Nicotinamide Adenine Dinucleotide Phosphate - Reduced + Oxygen + 0.467894 prot_Q544S6 + (24S)-24-Hydroxycholesterol → Water + Nicotinamide Adenine Dinucleotide Phosphate + (24S)-7Alpha,24-Dihydroxycholesterol  (cytoplasm)
   Genes: Cyp39a1

300. Cholest-5-Ene-3Beta, 7Alpha-Diol 3Beta-Dehydrogenase
   Nicotinamide Adenine Dinucleotide + 59.3856 prot_D3Z3X1 + (24S)-7Alpha,24-Dihydroxycholesterol → 7Alpha,24-Dihydroxycholest-4-En-3-One + Proton + Nicotinamide Adenine Dinucleotide - Reduced  (cytoplasm)
   Genes: Hsd3b7

301. 7Alpha-Hydroxycholest-4-En-3-One 12Alpha-Hydroxylase
   7Alpha,24-Dihydroxycholest-4-En-3-One + Proton + Nicotinamide Adenine Dinucleotide Phosphate - Reduced + Oxygen + 4.97963 prot_O88962 → 4-Cholesten-7',12',24-Triol-3-One + Water + Nicotinamide Adenine Dinucleotide Phosphate  (cytoplasm)
   Genes: Cyp8b1

302. Delta4-3-Oxosteroid 5Beta-Reductase
   4-Cholesten-7',12',24-Triol-3-One + Proton + Nicotinamide Adenine Dinucleotide Phosphate - Reduced + 5.75463 prot_Q8VCX1 → 7Alpha,24-Dihydroxy-5Beta-Cholestan-3-One + Nicotinamide Adenine Dinucleotide Phosphate  (cytoplasm)
   Genes: Akr1d1

303. 3Alpha-Hydroxysteroid 3-Dehydrogenase (Si-Specific)
   7Alpha,24-Dihydroxy-5Beta-Cholestan-3-One + Proton + Nicotinamide Adenine Dinucleotide Phosphate - Reduced + 197.483 prot_A0A1Y7VNR7 → 5Beta-Cholestan-3Alpha,7Alpha,12Alpha,24(S)-Tetrol + Nicotinamide Adenine Dinucleotide Phosphate  (cytoplasm)
   Genes: Akr1c6

304. Delta4-3-Oxosteroid 5Beta-Reductase
   7Alpha,24-Dihydroxycholest-4-En-3-One + Proton + Nicotinamide Adenine Dinucleotide Phosphate - Reduced + 5.75463 prot_Q8VCX1 → 7Alpha,24Alpha-Dihydroxy-5Beta-Cholestan-3-One + Nicotinamide Adenine Dinucleotide Phosphate  (cytoplasm)
   Genes: Akr1d1

305. 3Alpha-Hydroxysteroid 3-Dehydrogenase (Si-Specific)
   7Alpha,24Alpha-Dihydroxy-5Beta-Cholestan-3-One + Proton + Nicotinamide Adenine Dinucleotide Phosphate - Reduced + 197.483 prot_A0A1Y7VNR7 → 5Beta-Cholestane-3Alpha,7Alpha,24-Triol + Nicotinamide Adenine Dinucleotide Phosphate  (cytoplasm)
   Genes: Akr1c6

306. Cholestanetriol 26-Monooxygenase
   5Beta-Cholestan-3Alpha,7Alpha,12Alpha,24(S)-Tetrol [mitochondrion] + Proton [mitochondrion] + Nicotinamide Adenine Dinucleotide Phosphate - Reduced [mitochondrion] + 0.5 Oxygen [mitochondrion] + 2.73962 prot_Q99LX3 [cytoplasm] → 5Beta-Cholestan-3Alpha,7Alpha,12Alpha,24(S),27-Pentol [mitochondrion] + Water [mitochondrion] + Nicotinamide Adenine Dinucleotide Phosphate [mitochondrion]
   Genes: Cyp27a1

307. Cholestanetriol 26-Monooxygenase
   5Beta-Cholestan-3Alpha,7Alpha,12Alpha,24(S),27-Pentol [mitochondrion] + Nicotinamide Adenine Dinucleotide Phosphate [mitochondrion] + 3.82869 prot_Q99LX3 [cytoplasm] → 3Alpha,7Alpha,12Alpha,24-Tetrahydroxy-5Beta-Cholestan-26-Al [mitochondrion] + Proton [mitochondrion] + Nicotinamide Adenine Dinucleotide Phosphate - Reduced [mitochondrion]
   Genes: Cyp27a1

308. Cholestanetriol 26-Monooxygenase
   3Alpha,7Alpha,12Alpha,24-Tetrahydroxy-5Beta-Cholestan-26-Al [mitochondrion] + Nicotinamide Adenine Dinucleotide Phosphate - Reduced [mitochondrion] + Oxygen [mitochondrion] + 2.73962 prot_Q99LX3 [cytoplasm] → Water [mitochondrion] + Nicotinamide Adenine Dinucleotide Phosphate [mitochondrion] + 3Alpha,7Alpha,12Alpha-Trihydroxy-5Beta-Cholestanoate [mitochondrion]
   Genes: Cyp27a1

309. RE2626M (reversible)
   2 Proton [mitochondrion] + Nicotinamide Adenine Dinucleotide Phosphate - Reduced [mitochondrion] + 2.73962 prot_Q99LX3 [cytoplasm] + 3Alpha,7Alpha,12Alpha-Trihydroxy-5Beta-Cholestanoate [mitochondrion] → 3Alpha,7Alpha,12Alpha-Trihydroxy-5Beta-Cholestan-27-Al [mitochondrion] + Water [mitochondrion] + Nicotinamide Adenine Dinucleotide Phosphate [mitochondrion]
   Genes: Cyp27a1

310. Cholestanetriol 26-Monooxygenase
   3Alpha,7Alpha,12Alpha-Trihydroxy-5Beta-Cholestan-27-Al [mitochondrion] + Water [mitochondrion] + 1.4991 prot_Q99LX3 [cytoplasm] → 5Beta-Cholestane-3Alpha,7Alpha,12Alpha,27,27-Pentaol [mitochondrion]
   Genes: Cyp27a1

311. Cholestanetriol 26-Monooxygenase (reversible)
   5Beta-Cholestane-3Alpha,7Alpha,12Alpha,27,27-Pentaol [mitochondrion] + 1.4991 prot_Q99LX3 [cytoplasm] → 3Alpha,7Alpha,12Alpha-Trihydroxy-5Beta-Cholestan-27-Al [mitochondrion] + Water [mitochondrion]
   Genes: Cyp27a1

312. RE2625M (reversible)
   3Alpha,7Alpha,12Alpha-Trihydroxy-5Beta-Cholestan-27-Al [mitochondrion] + Proton [mitochondrion] + Nicotinamide Adenine Dinucleotide - Reduced [mitochondrion] + 1.4991 prot_Q99LX3 [cytoplasm] → Nicotinamide Adenine Dinucleotide [mitochondrion] + 5Beta-Cholestane-3Alpha,7Alpha,12Alpha,26-Tetrol [mitochondrion]
   Genes: Cyp27a1

313. 5-beta-cholestane-3-alpha,7-alpha,12-alpha-triol 27-hydroxylase
   Nicotinamide Adenine Dinucleotide Phosphate [mitochondrion] + 3.82869 prot_Q99LX3 [cytoplasm] + 5Beta-Cholestane-3Alpha,7Alpha,12Alpha,26-Tetrol [mitochondrion] → Proton [mitochondrion] + Nicotinamide Adenine Dinucleotide Phosphate - Reduced [mitochondrion] + 3Alpha,7Alpha,12Alpha-Trihydroxy-5Beta-Cholestan-26-Al [mitochondrion]
   Genes: Cyp27a1

314. 5-beta-cholestane-3-alpha,7-alpha,12-alpha-triol 27-hydroxylase, EC 1.14.13.15
   Nicotinamide Adenine Dinucleotide Phosphate - Reduced [mitochondrion] + Oxygen [mitochondrion] + 2.73962 prot_Q99LX3 [cytoplasm] + 3Alpha,7Alpha,12Alpha-Trihydroxy-5Beta-Cholestan-26-Al [mitochondrion] → Water [mitochondrion] + Nicotinamide Adenine Dinucleotide Phosphate [mitochondrion] + 3Alpha,7Alpha,12Alpha-Trihydroxy-5Beta-Cholestanoate [mitochondrion]
   Genes: Cyp27a1

315. Aldehyde Dehydrogenase (NAD+)
   2 Proton [mitochondrion] + Nicotinamide Adenine Dinucleotide - Reduced [mitochondrion] + 0.30661 prot_A0A0G2JF60 [cytoplasm] + 3Alpha,7Alpha,12Alpha-Trihydroxy-5Beta-Cholestanoate [mitochondrion] → 3Alpha,7Alpha,12Alpha-Trihydroxy-5Beta-Cholestan-27-Al [mitochondrion] + Water [mitochondrion] + Nicotinamide Adenine Dinucleotide [mitochondrion]
   Genes: Aldh2

316. RE2626M
   3Alpha,7Alpha,12Alpha-Trihydroxy-5Beta-Cholestan-27-Al [mitochondrion] + Water [mitochondrion] + Nicotinamide Adenine Dinucleotide Phosphate [mitochondrion] + 3.82869 prot_Q99LX3 [cytoplasm] → 2 Proton [mitochondrion] + Nicotinamide Adenine Dinucleotide Phosphate - Reduced [mitochondrion] + 3Alpha,7Alpha,12Alpha-Trihydroxy-5Beta-Cholestanoate [mitochondrion]
   Genes: Cyp27a1

317. Aldehyde Dehydrogenase (NAD+)
   2 Proton [mitochondrion] + Nicotinamide Adenine Dinucleotide - Reduced [mitochondrion] + 0.236844 prot_Q9CZS1 [cytoplasm] + 3Alpha,7Alpha,12Alpha-Trihydroxy-5Beta-Cholestanoate [mitochondrion] → 3Alpha,7Alpha,12Alpha-Trihydroxy-5Beta-Cholestan-27-Al [mitochondrion] + Water [mitochondrion] + Nicotinamide Adenine Dinucleotide [mitochondrion]
   Genes: Aldh1b1

318. Aldehyde Dehydrogenase (NAD+)
   2 Proton [mitochondrion] + Nicotinamide Adenine Dinucleotide - Reduced [mitochondrion] + 0.0135648 prot_E9Q1G1 [cytoplasm] + 3Alpha,7Alpha,12Alpha-Trihydroxy-5Beta-Cholestanoate [mitochondrion] → 3Alpha,7Alpha,12Alpha-Trihydroxy-5Beta-Cholestan-27-Al [mitochondrion] + Water [mitochondrion] + Nicotinamide Adenine Dinucleotide [mitochondrion]
   Genes: Aldh7a1

319. RE2625M
   Nicotinamide Adenine Dinucleotide [mitochondrion] + 3.38176 prot_Q99LX3 [cytoplasm] + 5Beta-Cholestane-3Alpha,7Alpha,12Alpha,26-Tetrol [mitochondrion] → 3Alpha,7Alpha,12Alpha-Trihydroxy-5Beta-Cholestan-27-Al [mitochondrion] + Proton [mitochondrion] + Nicotinamide Adenine Dinucleotide - Reduced [mitochondrion]
   Genes: Cyp27a1

320. RE3251
   Proton [mitochondrion] + Nicotinamide Adenine Dinucleotide Phosphate - Reduced [mitochondrion] + Oxygen [mitochondrion] + 2.73962 prot_Q99LX3 [cytoplasm] + 5Beta-Cholestane-3Alpha,7Alpha,12Alpha,26-Tetrol [mitochondrion] → 5Beta-Cholestane-3Alpha,7Alpha,12Alpha,27,27-Pentaol [mitochondrion] + Water [mitochondrion] + Nicotinamide Adenine Dinucleotide Phosphate [mitochondrion]
   Genes: Cyp27a1

321. Cholestanetriol 26-Monooxygenase
   5Beta-Cholestane-3Alpha,7Alpha,24-Triol [mitochondrion] + Proton [mitochondrion] + Nicotinamide Adenine Dinucleotide Phosphate - Reduced [mitochondrion] + Oxygen [mitochondrion] + 2.73962 prot_Q99LX3 [cytoplasm] → 5Beta-Cholestane-3Alpha,7Alpha,24,26-Tetrol [mitochondrion] + Water [mitochondrion] + Nicotinamide Adenine Dinucleotide Phosphate [mitochondrion]
   Genes: Cyp27a1

322. Cholestanetriol 26-Monooxygenase
   5Beta-Cholestane-3Alpha,7Alpha,24,26-Tetrol [mitochondrion] + Proton [mitochondrion] + Nicotinamide Adenine Dinucleotide Phosphate - Reduced [mitochondrion] + Oxygen [mitochondrion] + 2.73962 prot_Q99LX3 [cytoplasm] → 3Alpha,7Alpha,24-Trihydroxy-5Beta-Cholestan-26-Al [mitochondrion] + 2 Water [mitochondrion] + Nicotinamide Adenine Dinucleotide Phosphate [mitochondrion]
   Genes: Cyp27a1

323. Cholestanetriol 26-Monooxygenase
   3Alpha,7Alpha,24-Trihydroxy-5Beta-Cholestan-26-Al [mitochondrion] + Nicotinamide Adenine Dinucleotide Phosphate - Reduced [mitochondrion] + Oxygen [mitochondrion] + 2.73962 prot_Q99LX3 [cytoplasm] → 3,7,24THCA [mitochondrion] + Water [mitochondrion] + Nicotinamide Adenine Dinucleotide Phosphate [mitochondrion]
   Genes: Cyp27a1

324. Cholate Coenzyme A Ligase
   TetraHCA + Adenosine Triphosphate + Coenzyme A + Oxygen + 91.7931 prot_Q4LDG0 → 25(R)Tetrahca Coenzyme A + Adenosine Monophosphate + Water + Diphosphate  (cytoplasm)
   Genes: Slc27a5

325. Cholate Coenzyme A Ligase
   TetraHCA + Adenosine Triphosphate + Coenzyme A + Oxygen + 5.5421 prot_O35488 → 25(R)Tetrahca Coenzyme A + Adenosine Monophosphate + Water + Diphosphate  (cytoplasm)
   Genes: Slc27a2

326. Cholate Coenzyme A Ligase
   3,7,24THCA + Adenosine Triphosphate + Coenzyme A + Proton + Hydroxide Ion + 14.914 prot_Q4LDG0 → 3,7,24Thca Coenzyme A + Adenosine Monophosphate + Water + Diphosphate  (cytoplasm)
   Genes: Slc27a5

327. Cholate Coenzyme A Ligase
   3,7,24THCA + Adenosine Triphosphate + Coenzyme A + Proton + Hydroxide Ion + 5.5421 prot_O35488 → 3,7,24Thca Coenzyme A + Adenosine Monophosphate + Water + Diphosphate  (cytoplasm)
   Genes: Slc27a2

328. Alpha-Methylacyl Coenzyme A Racemase
   25(R)Tetrahca Coenzyme A [peroxisome] + 0.190221 prot_O09174 [cytoplasm] → (24R,25R)-3Alpha,7Alpha,12Alpha,24-Tetrahydroxy-5Beta-Cholestan-26-Oyl Coenzyme A [peroxisome]
   Genes: Amacr

329. Hydroxysteroid (17-beta) dehydrogenase 4 Bile acid biosynthesis EC:1.1.1.35
   (24R,25R)-3Alpha,7Alpha,12Alpha,24-Tetrahydroxy-5Beta-Cholestan-26-Oyl Coenzyme A [peroxisome] + Nicotinamide Adenine Dinucleotide [peroxisome] + 0.112645 prot_P51660 [cytoplasm] → 3A,7A,12A-Trihydroxy-5B-24-Oxocholestanoyl Coenzyme A [peroxisome] + Proton [peroxisome] + Nicotinamide Adenine Dinucleotide - Reduced [peroxisome]
   Genes: Hsd17b4

330. Peroxisomal thiolase 2, EC 2.3.1.176
   3A,7A,12A-Trihydroxy-5B-24-Oxocholestanoyl Coenzyme A [peroxisome] + Coenzyme A [peroxisome] + 1.10972 prot_P32020 [cytoplasm] → Choloyl Coenzyme A [peroxisome] + Propanoyl Coenzyme A [peroxisome]
   Genes: Scp2

331. Bile acid Coenzyme A: amino acid N-acyltransferase, EC 2.3.1.65
   Choloyl Coenzyme A [peroxisome] + Glycine [peroxisome] + 0.145091 prot_Q91X34 [cytoplasm] → Coenzyme A [peroxisome] + Glycocholate [peroxisome]
   Genes: Baat

332. Bile acid Coenzyme A: amino acid N-acyltransferase, EC 2.3.1.65
   Choloyl Coenzyme A [peroxisome] + 0.145091 prot_Q91X34 [cytoplasm] + Taurine [peroxisome] → Coenzyme A [peroxisome] + Taurocholic acid [peroxisome]
   Genes: Baat

333. Palmitoyl Coenzyme A Hydrolase
   Choloyl Coenzyme A [peroxisome] + Water [peroxisome] + 0.0369985 prot_G3UXJ8 [cytoplasm] → Cholate [peroxisome] + Coenzyme A [peroxisome] + Proton [peroxisome]
   Genes: Acot8

334. Palmitoyl Coenzyme A Hydrolase (reversible)
   Cholate [peroxisome] + Coenzyme A [peroxisome] + Proton [peroxisome] + 339.433 prot_G3UXJ8 [cytoplasm] → Choloyl Coenzyme A [peroxisome] + Water [peroxisome]
   Genes: Acot8

335. Palmitoyl Coenzyme A Hydrolase
   Choloyl Coenzyme A [peroxisome] + Water [peroxisome] + 0.0567167 prot_A0A1Y7VK62 [cytoplasm] → Cholate [peroxisome] + Coenzyme A [peroxisome] + Proton [peroxisome]
   Genes: Acot4

336. Palmitoyl Coenzyme A Hydrolase (reversible)
   Cholate [peroxisome] + Coenzyme A [peroxisome] + Proton [peroxisome] + 4.54664 prot_A0A1Y7VK62 [cytoplasm] → Choloyl Coenzyme A [peroxisome] + Water [peroxisome]
   Genes: Acot4

337. Palmitoyl Coenzyme A Hydrolase
   Choloyl Coenzyme A [peroxisome] + Water [peroxisome] + 0.145091 prot_Q91X34 [cytoplasm] → Cholate [peroxisome] + Coenzyme A [peroxisome] + Proton [peroxisome]
   Genes: Baat

338. Palmitoyl Coenzyme A Hydrolase (reversible)
   Cholate [peroxisome] + Coenzyme A [peroxisome] + Proton [peroxisome] + 0.145091 prot_Q91X34 [cytoplasm] → Choloyl Coenzyme A [peroxisome] + Water [peroxisome]
   Genes: Baat

339. Propanoyl Coenzyme A:Acetyl Coenzyme A C-Acyltransferase Bile Acid Biosynthesis
   Chenodeoxycholoyl Coenzyme A [peroxisome] + 4 Hydrogen atom [peroxisome] + Propanoyl Coenzyme A [peroxisome] + 0.311026 prot_A0A0G2JER1 [cytoplasm] + 2.90399 prot_Q3UKH3 [cytoplasm] → Coenzyme A [peroxisome] + 3Alpha,7Alpha-Dihydroxy-5Beta-Cholestanoyl Coenzyme A [peroxisome] + Water [peroxisome]
   Genes: Acaa2 and Hadhb

340. Alpha-methylacyl-CoA racemase (reductase)
   3Alpha,7Alpha-Dihydroxy-5Beta-Cholestanoyl Coenzyme A [peroxisome] + 0.5 Oxygen [peroxisome] + 0.190221 prot_O09174 [cytoplasm] → 3Alpha,7Alpha-Dihydroxy-5Beta-Cholest-24-Enoyl Coenzyme A [peroxisome] + Water [peroxisome]
   Genes: Amacr

341. Acyl-Coenzyme A oxidase 2, branched chain
   3Alpha,7Alpha-Dihydroxy-5Beta-Cholest-24-Enoyl Coenzyme A [peroxisome] + Flavin Adenine Dinucleotide Reduced [peroxisome] + 0.5 Oxygen [peroxisome] + 154.412 prot_E9Q5T5 [cytoplasm] → Flavin Adenine Dinucleotide Oxidized [peroxisome] + 3Alpha,7Alpha,24-Trihydroxy-5Beta-Cholestanoyl Coenzyme A [peroxisome]
   Genes: Acox2

342. Hydroxysteroid (17-Beta) Dehydrogenase 4
   2 Proton [peroxisome] + 2 Nicotinamide Adenine Dinucleotide Phosphate - Reduced [peroxisome] + Oxygen [peroxisome] + 0.112645 prot_P51660 [cytoplasm] + 3Alpha,7Alpha,24-Trihydroxy-5Beta-Cholestanoyl Coenzyme A [peroxisome] → 3Alpha,7Alpha-Dihydroxy-5Beta-Cholest-24-Enoyl Coenzyme A [peroxisome] + 3 Water [peroxisome] + 2 Nicotinamide Adenine Dinucleotide Phosphate [peroxisome]
   Genes: Hsd17b4

343. 3Alpha, 7Alpha, 12Alpha-Trihydroxy-5Beta-Cholest-24-Enoyl Coenzyme A Hydratase
   3Alpha,7Alpha-Dihydroxy-5Beta-Cholest-24-Enoyl Coenzyme A [peroxisome] + Water [peroxisome] + 0.112645 prot_P51660 [cytoplasm] → 3Alpha,7Alpha,24-Trihydroxy-5Beta-Cholestanoyl Coenzyme A [peroxisome]
   Genes: Hsd17b4

344. Peroxisomal Thiolase 2
   3 Carbon Dioxide [peroxisome] + 8 Coenzyme A [peroxisome] + 7 3Alpha,7Alpha-Dihydroxy-5Beta-Cholest-24-Enoyl Coenzyme A [peroxisome] + 2 Water [peroxisome] + 1.10972 prot_P32020 [cytoplasm] → 7 Chenodeoxyglycocholoyl Coenzyme A [peroxisome] + 8 Propanoyl Coenzyme A [peroxisome]
   Genes: Scp2

345. Bile acid Coenzyme A: amino acid N-acyltransferase, EC 2.3.1.65
   Chenodeoxyglycocholoyl Coenzyme A [peroxisome] + Glycine [peroxisome] + 0.145091 prot_Q91X34 [cytoplasm] → Coenzyme A [peroxisome] + Glycochenodeoxycholate [peroxisome]
   Genes: Baat

346. Propanoyl Coenzyme A:Acetyl Coenzyme A C-Acyltransferase Bile Acid Biosynthesis
   Chenodeoxycholoyl Coenzyme A [peroxisome] + 4 Hydrogen atom [peroxisome] + Propanoyl Coenzyme A [peroxisome] + 0.00138272 prot_A0A0G2JER1 [cytoplasm] + 0.0135787 prot_Q8VCH0 [cytoplasm] → Coenzyme A [peroxisome] + 3Alpha,7Alpha-Dihydroxy-5Beta-Cholestanoyl Coenzyme A [peroxisome] + Water [peroxisome]
   Genes: Hadhb and Acaa1b

347. Peroxisomal thiolase 2
   Coenzyme A [peroxisome] + 3Alpha,7Alpha-Dihydroxy-5Beta-Cholestanoyl Coenzyme A [peroxisome] + Oxygen [peroxisome] + 1.10972 prot_P32020 [cytoplasm] → Chenodeoxycholoyl Coenzyme A [peroxisome] + Water [peroxisome] + Propanoyl Coenzyme A [peroxisome]
   Genes: Scp2

348. Bile acid Coenzyme A: amino acid N-acyltransferase
   Chenodeoxycholoyl Coenzyme A [peroxisome] + Glycine [peroxisome] + 0.145091 prot_Q91X34 [cytoplasm] → Coenzyme A [peroxisome] + Glycochenodeoxycholate [peroxisome]
   Genes: Baat

349. Bile acid Coenzyme A: amino acid N-acyltransferase, EC 2.3.1.65
   Chenodeoxycholoyl Coenzyme A [peroxisome] + 0.145091 prot_Q91X34 [cytoplasm] + Taurine [peroxisome] → Coenzyme A [peroxisome] + Taurochenodeoxycholate [peroxisome]
   Genes: Baat

350. Bile acid Coenzyme A: amino acid N-acyltransferase (reversible), EC 2.3.1.65
   Coenzyme A [peroxisome] + 0.145091 prot_Q91X34 [cytoplasm] + Taurochenodeoxycholate [peroxisome] → Chenodeoxycholoyl Coenzyme A [peroxisome] + Taurine [peroxisome]
   Genes: Baat

351. Bile Acid-CoA:Amino Acid N-Acyltransferase
   Lithocholate [peroxisome] + Adenosine Triphosphate [peroxisome] + 0.145091 prot_Q91X34 [cytoplasm] + Taurine [peroxisome] → Taurolithocholate [peroxisome] + Adenosine Monophosphate [peroxisome] + Proton [peroxisome] + Diphosphate [peroxisome]
   Genes: Baat

352. Alpha-Methylacyl Coenzyme A Racemase
   3,7,24Thca Coenzyme A [peroxisome] + 0.190221 prot_O09174 [cytoplasm] → 3Alpha,7Alpha,24-Trihydroxy-5Beta-Cholestanoyl Coenzyme A [peroxisome]
   Genes: Amacr

353. Cholestanetriol 26-Monooxygenase
   Cholesterol [mitochondrion] + Proton [mitochondrion] + Nicotinamide Adenine Dinucleotide Phosphate - Reduced [mitochondrion] + Oxygen [mitochondrion] + 2.73962 prot_Q99LX3 [cytoplasm] → 27-Hydroxycholesterol [mitochondrion] + Water [mitochondrion] + Nicotinamide Adenine Dinucleotide Phosphate [mitochondrion]
   Genes: Cyp27a1

354. 25/26-Hydroxycholesterol 7Alpha-Hydroxylase
   27-Hydroxycholesterol + Proton + Nicotinamide Adenine Dinucleotide Phosphate - Reduced + Oxygen + 408.805 prot_Q3TA21 → Water + Nicotinamide Adenine Dinucleotide Phosphate + 7Alpha,27-Dihydroxycholesterol  (cytoplasm)
   Genes: Cyp7b1

355. Cholest-5-Ene-3Beta, 7Alpha-Diol 3Beta-Dehydrogenase
   Nicotinamide Adenine Dinucleotide + 59.3856 prot_D3Z3X1 + 7Alpha,27-Dihydroxycholesterol → 7Alpha,26-Dihydroxycholest-4-En-3-One + Proton + Nicotinamide Adenine Dinucleotide - Reduced  (cytoplasm)
   Genes: Hsd3b7

356. 7Alpha-Hydroxycholest-4-En-3-One 12Alpha-Hydroxylase
   7Alpha,26-Dihydroxycholest-4-En-3-One + Proton + Nicotinamide Adenine Dinucleotide Phosphate - Reduced + Oxygen + 4.97963 prot_O88962 → 7Alpha,12Alpha,26-Trihydroxycholest-4-En-3-One + Water + Nicotinamide Adenine Dinucleotide Phosphate  (cytoplasm)
   Genes: Cyp8b1

357. Delta4-3-Oxosteroid 5Beta-Reductase
   7Alpha,12Alpha,26-Trihydroxycholest-4-En-3-One + Proton + Nicotinamide Adenine Dinucleotide Phosphate - Reduced + 5.75463 prot_Q8VCX1 → 5Beta-Cholestan-7Alpha,12Alpha,27-Triol-3-One + Nicotinamide Adenine Dinucleotide Phosphate  (cytoplasm)
   Genes: Akr1d1

358. 3Alpha-Hydroxysteroid 3-Dehydrogenase (Si-Specific)
   5Beta-Cholestan-7Alpha,12Alpha,27-Triol-3-One + Proton + Nicotinamide Adenine Dinucleotide Phosphate - Reduced + 197.483 prot_A0A1Y7VNR7 → Nicotinamide Adenine Dinucleotide Phosphate + 5Beta-Cholestane-3Alpha,7Alpha,12Alpha,26-Tetrol  (cytoplasm)
   Genes: Akr1c6

359. Delta4-3-Oxosteroid 5Beta-Reductase
   7Alpha,26-Dihydroxycholest-4-En-3-One + Proton + Nicotinamide Adenine Dinucleotide Phosphate - Reduced + 5.75463 prot_Q8VCX1 → 7Alpha,26-Dihydroxy-5Beta-Cholestan-3-One + Nicotinamide Adenine Dinucleotide Phosphate  (cytoplasm)
   Genes: Akr1d1

360. 3Alpha-Hydroxysteroid 3-Dehydrogenase (Si-Specific)
   7Alpha,26-Dihydroxy-5Beta-Cholestan-3-One + Proton + Nicotinamide Adenine Dinucleotide Phosphate - Reduced + 197.483 prot_A0A1Y7VNR7 → Nicotinamide Adenine Dinucleotide Phosphate + 5Beta-Cholestane-3Alpha,7Alpha,26-Triol  (cytoplasm)
   Genes: Akr1c6

361. Cholesterol 25-Hydroxylase
   Cholesterol [endoplasmic_reticulum] + Proton [endoplasmic_reticulum] + Nicotinamide Adenine Dinucleotide Phosphate - Reduced [endoplasmic_reticulum] + Oxygen [endoplasmic_reticulum] + 23.9878 prot_Q9Z0F5 [cytoplasm] → 20-Hydroxycholesterol [endoplasmic_reticulum] + Water [endoplasmic_reticulum] + Nicotinamide Adenine Dinucleotide Phosphate [endoplasmic_reticulum]
   Genes: Ch25h

362. 3Beta-Hydroxy-Delta5-Steroid Dehydrogenase
   20-Hydroxycholesterol [endoplasmic_reticulum] + Nicotinamide Adenine Dinucleotide [endoplasmic_reticulum] + 0.00238451 prot_O35469 [cytoplasm] → Proton [endoplasmic_reticulum] + Nicotinamide Adenine Dinucleotide - Reduced [endoplasmic_reticulum] + 7Alpha-Hydroxycholest-4-En-3-One [endoplasmic_reticulum]
   Genes: Hsd3b6

363. 3Beta-Hydroxy-Delta5-Steroid Dehydrogenase
   20-Hydroxycholesterol [endoplasmic_reticulum] + Nicotinamide Adenine Dinucleotide [endoplasmic_reticulum] + 0.00238934 prot_P24815 [cytoplasm] → Proton [endoplasmic_reticulum] + Nicotinamide Adenine Dinucleotide - Reduced [endoplasmic_reticulum] + 7Alpha-Hydroxycholest-4-En-3-One [endoplasmic_reticulum]
   Genes: Hsd3b1

Subsystem: Bile acid synthesis